Inositol phosphate metabolism in Leuconostoc gasicomitatum (strain DSM 15947 / CECT 5767 / JCM 12535 / LMG 18811 / TB1-10)
Subsystem of Path2Models BMID000000140265, a genome-scale metabolic model of Leuconostoc gasicomitatum (strain DSM 15947 / CECT 5767 / JCM 12535 / LMG 18811 / TB1-10). It holds 4 reactions and 5 genes.
The model assigns no subsystems; reactions are grouped by the KEGG pathway of their KEGG reaction, so a group may be only a fragment of its pathway. Arrows are two-way because the pipeline did not curate directions.

- glycerone phosphate <-> D-glyceraldehyde 3-phosphate in the intracellular. D-glyceraldehyde-3-phosphate aldose-ketose-isomerase (EC 5.3.1.1), encoded by LEGAS_RS02315 [LEGAS_0460] or tpiA [LEGAS_1679] or MetaCyc_GHH1_1915_MONOMER or MetaCyc_GHH1_1916_MONOMER.
- H2O + 1D-myo-inositol 3-phosphate(2-) <-> myo-inositol + phosphate in the intracellular. 1D-myo-Inositol 3-phosphate phosphohydrolase (EC 3.1.3.25), encoded by LEGAS_RS04055 [LEGAS_0811].
- H2O + 1D-myo-inositol 4-phosphate(2-) <-> myo-inositol + phosphate in the intracellular. 1D-myo-Inositol 4-phosphate phosphohydrolase (EC 3.1.3.25), encoded by LEGAS_RS04055 [LEGAS_0811].
- H2O + 1D-myo-inositol 1-phosphate(2-) <-> myo-inositol + phosphate in the intracellular. 1D-myo-Inositol 1-phosphate phosphohydrolase (EC 3.1.3.25), encoded by LEGAS_RS04055 [LEGAS_0811].